520.1019 (emmamglass/ProbioticsAndWomensHealth): Reactions with no subsystem
Organism: Bordetella pertussis
102 reactions and 184 genes.
Identifiers like bpe:BP1348 are KEGG genes, often of other species, which seem to stand in for this genome's matching genes.

1. Citrate Oxaloacetate-Lyase (Forming Acetate From The Pro-S Carboxymethyl Group Of Citrate) (rxn00265_c), EC 4.1.3.6
   Citrate <=> Acetate + Oxaloacetate  (cytosol)
   Genes: bpe:BP1348 or bpe:BP1861

2. O3-Acetyl-L-serine acetate-lyase (adding hydrogen sulfide) (rxn33241_c), EC 2.5.1.47, 2.5.1.49
   H2S2O3 + O-Acetyl-L-serine + trdrd <=> Acetate + H+ + Sulfite + L-Cysteine + trdox  (cytosol)
   Genes: pfla:Pflav_073950 or tsv:DSM104635_02756 or bpc:BPTD_3475

3. Hydrogen Sulfide Nadp Oxidoreductase (rxn31408_c)
   3 H2O + NADP + H2S <=> NADPH + 5 H+ + Sulfite  (cytosol)
   Genes: bpe:BP3432 or mtim:DIR46_23150 or bpe:BP1209 or rpc:RPC_0660

4. Protein biosynthesis (protein_rxn)
   0.5 L-Alanine + 0.25 L-Arginine + 0.5 L-Asparagine + 0.5 L-Aspartate + 0.05 L-Cysteine + 0.25 L-Glutamine + 0.5 L-Glutamate + 0.5 Glycine + 0.05 L-Histidine + 0.5 L-Isoleucine + 0.5 L-Leucine + 0.5 L-Lysine + 0.25 L-Methionine + 0.5 L-Phenylalanine + 0.25 L-Proline + 0.5 L-Serine + 0.5 L-Threonine + 0.05 L-Tryptophan + 0.25 L-Tyrosine + 0.5 L-Valine + H2O + 20 ATP => Protein biosynthesis + 20 ADP + 20 Phosphate  (cytosol)

5. Biomass Reaction (biomass_GmNeg)
   0.4 Protein biosynthesis + 0.15 RNA transcription + 0.05 DNA replication + 0.05 Lipid + 0.2 Cofactor Pool + 20 H2O + 20 ATP => Biomass + 20 ADP + 20 Phosphate  (cytosol)

6. Pled (rxn26310_c), EC 2.7.7.65
   2 GTP <=> cdiGMP + 2 PPi + 2 H+  (cytosol)
   Genes: tjr:TherJR_1765 or bsol:FSW04_04885 or ppsc:EHS13_20670 or caby:Cabys_1654 or fgg:FSB75_09435 or geb:GM18_0071 or lrs:PX52LOC_02378 or pdx:Psed_6431 or bpe:BP3507 or fln:FLA_1421 or ank:AnaeK_3557 or ret:RHE_CH01633 or gph:GEMMAAP_03145 or dwd:DSCW_27120 or jaj:EKL02_00150 or pace:A6070_10080 or mfu:LILAB_34660 or tcm:HL41_04615 or afw:Anae109_2257 or gba:J421_2715 or vro:BSZ04_20390 or mbu:Mbur_2108 or vbh:CMV30_08950 or pgo:FSB84_16470

7. Phosphodiesterase (Misleading) (rxn26073_c), EC 3.1.4.52
   H2O + cdiGMP <=> 5'-Phosphoguanylyl(3'->5')guanosine + H+  (cytosol)
   Genes: pzu:PHZ_c0552 or cse:Cseg_0294 or lbq:CKQ53_14005

8. UDP-N-acetyl-D-glucosamine:protein-O-beta-N-acetyl-D-glucosaminyl transferase (rxn16520_c), EC 2.4.1.255
   UDP-N-acetylglucosamine + [Protein]-L-serine <=> UDP + [Protein]-3-O-(N-acetyl-D-glucosaminyl)-L-serine  (cytosol)
   Genes: bve:AK36_603 or svc:STVA_54830

9. Cyanoglycoside glucohydrolase (rxn32425_c), EC 3.2.1.21
   Cyanoglycoside + H2O <=> Cyanohydrin + D-Glucose  (cytosol)
   Genes: noa:BKM31_32915 or lxy:O159_27230

10. (5-L-Glutamyl)-Peptide:Se-Methylselenocysteine 5-Glutamyltransferase (rxn06817_c), EC 2.3.2.2
   Se-Methylselenocysteine + (5-L-Glutamyl)-peptide <=> 5-L-Glutamyl-Se-methylselenocysteine + Peptide  (cytosol)
   Genes: bpe:BP3052 or bpe:BP3107 or bpe:BP2693 or bpe:BP0252 or bbh:BN112_4172

11. gamma-glutamyltranspeptidase family protein (rxn31675_c), EC 2.3.2.2
   Leukotriene C4 + H2O <=> LTD4 + 2-Aminoglutaric acid  (cytosol)
   Genes: bpe:BP3052 or bpe:BP3107 or bpe:BP2693 or bpe:BP0252 or bbh:BN112_4172

12. Gamma Glutamyl Beta Aminopropiononitrile Amidohydrolase (rxn31443_c)
   2-Aminoglutaric acid + H+ + L-3-Cyanoalanine => gamma-Glutamyl-3-aminopropiononitrile + H2O + CO2  (cytosol)
   Genes: bpe:BP3052 or bpe:BP3107 or bpe:BP2693 or bpe:BP0252 or bbh:BN112_4172

13. (S)-2-Acetolactate pyruvate-lyase (carboxylating) (rxn34626_c), EC 2.2.1.6
   Pyruvate + 2-Hydroxyethyl-ThPP <=> (2S)-2-hydroxy-2-methyl-3-oxobutanoate + TPP  (cytosol)
   Genes: bpe:BP0773 or bpe:BP0789 or bpe:BP0790 or bpe:BP0467 or bpe:BP1535 or bpe:BP1538 or bpe:BP1860 or rub:GBA63_11955 or bpa:BPP0829 or bbh:BN112_4593 or bpe:BP0784 or ssy:SLG_27660

14. (S)-2-Aceto-2-hydroxybutanoate pyruvate-lyase (carboxylating) (rxn31792_c), EC 2.2.1.6
   2-Oxobutyrate + 2-Hydroxyethyl-ThPP <=> 2-Aceto-2-hydroxybutanoate + TPP  (cytosol)
   Genes: bpe:BP0773 or bpe:BP0789 or bpe:BP0790 or bpe:BP0467 or bpe:BP1535 or bpe:BP1538 or bpe:BP1860 or rub:GBA63_11955 or bpa:BPP0829 or bbh:BN112_4593 or bpe:BP0784 or ssy:SLG_27660

15. 2-Acetolactate pyruvate-lyase (carboxylating) (rxn33391_c), EC 2.2.1.6
   Pyruvate + 2-Hydroxyethyl-ThPP <=> TPP + ALCTT  (cytosol)
   Genes: bpe:BP0773 or bpe:BP0789 or bpe:BP0790 or bpe:BP0467 or bpe:BP1535 or bpe:BP1538 or bpe:BP1860 or rub:GBA63_11955 or bpa:BPP0829 or bbh:BN112_4593 or bpe:BP0784 or ssy:SLG_27660

16. menaquinol:O2 oxidoreductase (H+-transporting) (rxn16334_c), EC 1.10.3.12
   2 Menaquinol + O2 <=> 2 mql7 + 2 H2O  (cytosol)
   Genes: pvo:PVOR_12300 or afl:Aflv_0274 or kyr:CVV65_10440 or pbk:Back11_17020 or anx:ACH33_00660 or say:TPY_0367 or tvu:AB849_008550 or bfm:BP422_01230

17. NADH:(quinone-acceptor) oxidoreductase (rxn06429_c), EC 1.6.5.2
   Vitamin K + NADH + H+ <=> Reduced Vitamin K + NAD  (cytosol)
   Genes: rfs:C1I64_12350 or dat:HRM2_16600 or esj:SJ05684_b55300 or nio:NITINOP_3284 or dgi:Desgi_2643 or chry:CEY12_10050

18. ethanol:quinone oxidoreductase (rxn16323_c), EC 1.1.5.5
   Ethanol + Q <=> Acetaldehyde + QH2  (cytosol)
   Genes: rgi:RGI145_21870

19. N-Acetylmuramoyl-Ala amidohydrolase (rxn02875_c), EC 3.5.1.28
   N-Acetylmuramoyl-Ala + H2O <=> N-Acetyl-D-muramoate + L-Alanine  (cytosol)
   Genes: rli:RLO149_c011420 or roc:HF520_02550 or ceb:B0D95_11430 or bpe:BP0246 or dtn:DTL3_1149 or stj:SALIVA_1009 or btq:BTQ_4165

20. Aconitate Hydratase, Glyoxysome (rxn35518_c), EC 4.2.1.3
   Citrate <=> Isocitrate  (cytosol)
   Genes: bpe:BP2021 or nao:Y958_01255 or bpe:BP2014

21. 4-(phosphonooxy)threonine:NAD oxidoreductase (rxn11663_c), EC 1.1.1.262
   NAD + 4-(Phosphonooxy)-threonine => NADH + CO2 + 3-Amino-2-oxopropyl phosphate  (cytosol)
   Genes: rhj:HZY79_12550 or achr:C2U31_14720 or bpe:BP2789

22. ATP:adenylylsulfate 3'-phosphotransferase (rxn03372_c), EC 2.7.1.25
   ATP + Adenylylselenate <=> 3'-Phosphoadenylylselenate + ADP + H+  (cytosol)
   Genes: anc:GBB76_10480 or sno:Snov_3279 or hoh:Hoch_6447 or rpa:RPA0753 or nio:NITINOP_1277 or pmob:HG718_01310

23. ATP:sedoheptulose 1-phosphotransferase (rxn15430_c), EC 2.7.1.3
   beta-D-Sedoheptulose + ATP <=> Sedoheptulose 1-phosphate + ADP + H+  (cytosol)
   Genes: htr:EPV75_07980

24. [enzyme]-S-sulfanylcysteine:tRNA-uridine sulfurtransferase(ATP-hydrolysing) (rxn14132_c), EC 2.8.1.4
   tRNA uridine + C15812 + ATP <=> tRNA containing s2U + C15811 + PPi + AMP  (cytosol)
   Genes: rxy:Rxyl_1354 or bpe:BP2893

25. Nicotinate Nucleotide Pyrophosphate Phosphoribosyltransferase Carboxylating (rxn31437_c)
   3 Quinolinate + H+ + 5 PRPP => 13 CO + 6 PPi + 3 Nicotinate ribonucleotide  (cytosol)
   Genes: bpe:BP3725

26. 2-Propyn-1-al:NAD+ oxidoreductase (rxn32956_c), EC 1.2.1.3
   2-Propyn-1-al + H2O + NAD <=> Propynoate + NADH + 2 H+  (cytosol)
   Genes: bbm:BN115_1517 or bpa:BPP2166 or bbm:BN115_4622 or sld:T261_0279 or rfr:Rfer_1025 or bpar:BN117_1325 or bne:DA69_03120

27. Monocarboxylic acid amide amidohydrolase (rxn06522_c), EC 3.5.1.4
   Monocarboxylic acid amide + H2O <=> Carboxylic acid + NH3  (cytosol)
   Genes: lagg:B0E33_10030 or mvq:MYVA_1393 or bper:BN118_1405 or bpe:BP0722 or bpe:BP2039 or vei:Veis_0353 or bpe:BP0487

28. Protein N6 Octanoyl Lysine Sulfur Sulfurtransferase (rxn31528_c)
   2 S + S-Adenosyl-L-methionine + Protein N6-(octanoyl)lysine <=> 5'-Deoxyadenosine + Protein N6-(lipoyl)lysine + L-Methionine + H+  (cytosol)
   Genes: bpe:BP0106

29. Plastoquinol:oxidized-plastocyanin oxidoreductase (rxn12059_c), EC 1.10.9.1
   Plastoquinol-9 + 2 Oxidized plastocyanin <=> Plastoquinone A + 2 Reduced plastocyanin + 2 H+  (cytosol)
   Genes: geo:Geob_1345

30. Plastoquinol:oxidized-plastocyanin oxidoreductase (rxn11995_c), EC 1.10.9.1
   Plastoquinol-1 + 2 Oxidized plastocyanin <=> Plastoquinone-1 + 2 H+ + 2 Reduced plastocyanin  (cytosol)
   Genes: geo:Geob_1345

31. CTP:tRNA cytidylyltransferase (rxn16221_c), EC 2.7.7.72
   tRNA with a 3' cytidine + CTP <=> tRNA with a 3' CC + PPi + H+  (cytosol)
   Genes: bbat:Bdt_1797 or bpe:BP3059

32. ATP:tRNA adenylyltransferase (rxn16223_c), EC 2.7.7.72
   tRNA with a 3' CC + ATP <=> tRNA with a 3' CCA end + PPi + H+  (cytosol)
   Genes: bbat:Bdt_1797 or bpe:BP3059

33. 3'(2'),5'-BISPHOSPHATE-NUCLEOTIDASE-RXN (rxn32810_c), EC 3.1.3.7
   H2O + Adenosine 3-5-bisphosphate => Phosphate + AMP  (cytosol)
   Genes: kst:KSMBR1_2007 or bpe:BP1116 or dal:Dalk_2742

34. 2-dehydro-L-idonate:NADP+ 5-oxidoreductase (rxn15833_c), EC 1.1.1.274
   2-Dehydro-D-galactonate + NADP <=> 2,5-diketo-D-gluconate + NADPH + H+  (cytosol)
   Genes: cauf:CSW63_02940 or bpc:BPTD_0896

35. Dihydrolipoamide Dehydrogenase (rxn38078_c), EC 1.8.1.4
   NAD + Dihydrolipoamide <=> NADH + H+ + Lipoamide  (cytosol)
   Genes: bpe:BP0618 or bpe:BP0995 or bpe:BP1729 or bpe:BP1126

36. 3-Methyl-2-Oxobutanoate:Lipoamide Oxidoreductase(Decarboxylating And Acceptor-2-Methylpropanoylating) (rxn30541_c), EC 1.2.4.4
   3-Methyl-2-oxobutanoate + Lipoamide + H+ => S-(2-Methylpropionyl)-dihydrolipoamide + CO2  (cytosol)
   Genes: mgo:AFA91_23140 or phm:PSMK_10410

37. 2-oxoisovalerate dehydrogenase, putative / 3-methyl-2-oxobutanoate dehydrogenase, putative / branched-chain alpha-keto acid dehydrogenase E1 alpha subunit, putative (rxn31250_c), EC 1.2.4.4
   2-Oxo-3-methylvalerate + H+ + Lipoamide <=> S-(2-Methylbutanoyl)-dihydrolipoamide + CO2  (cytosol)
   Genes: mgo:AFA91_23140 or phm:PSMK_10410

38. PYRUVATEDECARB-RXN (rxn38276_c), EC 1.2.4.1
   Pyruvate + H+ + Lipoamide => S-Acetyldihydrolipoamide + CO2  (cytosol)
   Genes: rha:RHA1_ro11030 or bpe:BP1121 or bpe:BP0993

39. 1.3.1.10-RXN (rxn37889_c), EC 1.3.1.104, 1.3.1.39
   Acyl-[acyl-carrier protein] + NADP <=> trans-2,3-Dehydroacyl-[acyl-carrier protein] + NADPH + H+  (cytosol)
   Genes: bpe:BP1002 or bpe:BP3215

40. (FeFe)-hydrogenase (rxn35454_c), EC 1.12.7.2, 1.12.99.-
   2 H+ + 2 Reducedferredoxin <=> 2 Oxidizedferredoxin + H2  (cytosol)
   Genes: cpo:COPRO5265_0933 or atm:ANT_22050

41. Zeta Carotene Hydrogen Donor Oxygen Oxidoreductase (rxn31452_c)
   Neurosporene + H2 => zeta-Carotene  (cytosol)
   Genes: pbh:AAW51_2467

42. Malate Oxidase (rxn20161_c), EC 1.1.3.3
   O2 + L-Malate => H2O2 + Oxaloacetate  (cytosol)
   Genes: acti:UA75_05545 or acad:UA74_05540

43. Glycodeoxycholate amidohydrolase (rxn03094_c), EC 3.5.1.24
   Glycodeoxycholate + H2O <=> Deoxycholate + Glycine  (cytosol)
   Genes: mmed:Mame_02196

44. Taurodeoxycholate amidohydrolase (rxn03095_c), EC 3.5.1.24
   Taurodeoxycholate + H2O <=> Taurine + Deoxycholate  (cytosol)
   Genes: mmed:Mame_02196

45. ATP:N-acetyl-D-glucosamine 1-phosphotransferase (rxn15882_c), EC 2.7.1.162
   N-Acetyl-beta-D-glucosamine + ATP <=> 2-acetamido-2-deoxy-1-O-phosphonato-alpha-D-glucopyranose + ADP + H+  (cytosol)
   Genes: trb:HB776_24775 or bpe:BP3328 or pdt:Prede_2170

46. (3R)-3-hydroxyacyl-CoA hydro-lyase (rxn16544_c), EC 4.2.1.119
   (R)-3-Hydroxyacyl-CoA <=> trans-2-Enoyl-CoA + H2O  (cytosol)
   Genes: pcay:FRD00_09620

47. N-acyl-L-homoserine-lactone lactonohydrolase (rxn14399_c), EC 3.1.1.81
   N-Acyl-L-homoserine lactone + H2O <=> N-Acyl-L-homoserine + H+  (cytosol)
   Genes: dbr:Deba_2199 or spkc:KC8_18325

48. Alpha-Amylase, Amy3, Putative / 1,4-Alpha-D-Glucan Glucanohydrolase, Putative (rxn31228_c), EC 3.2.1.1
   Starch <=> Dextrin  (cytosol)
   Genes: bpe:BP1329

49. tRNA-guanine:queuine tRNA-ribosyltransferase (rxn06485_c), EC 2.4.2.29
   Base Q + tRNA guanine <=> tRNA queuine + Guanine  (cytosol)
   Genes: dex:HWD60_19000 or bpe:BP1049

50. 4-amino-4-deoxy-alpha-L-arabinopyranosyl ditrans,octacis-undecaprenyl phosphate:KDO2-lipid A 4-amino-4-deoxy-alpha-L-arabinopyranosyltransferase (rxn16623_c), EC 2.4.2.43
   kdo2-lipid a + Undecaprenyl phosphate alpha-L-Ara4N <=> alpha-Kdo-(2->4)-alpha-Kdo-(2->6)-[4-P-L-Ara4N]-lipid A + (2Z,6Z,10Z,14Z,18Z,22Z,26Z,30Z,34E,38E)-3,7,11,15,19,23,27,31,35,39,43-undecamethyltetratetraconta-2,6,10,14,18,22,26,30,34,38,42-undecaen-1-yl phosphate  (cytosol)
   Genes: glo:Glov_3271 or pant:PSNIH1_p00705

51. UDP-glucose:ditrans,octacis-undecaprenyl-phosphate glucose phosphotransferase (rxn16485_c), EC 2.7.8.31
   (2Z,6Z,10Z,14Z,18Z,22Z,26Z,30Z,34E,38E)-3,7,11,15,19,23,27,31,35,39,43-undecamethyltetratetraconta-2,6,10,14,18,22,26,30,34,38,42-undecaen-1-yl phosphate + UDP-glucose <=> alpha-D-Glucopyranosyl-diphospho-ditrans,octacis-undecaprenol + UMP  (cytosol)
   Genes: nha:Nham_3064

52. Undecaprenyl Phosphate-Alpha-L-Ara4N Transferase (rxn22826_c), EC 2.4.2.43
   Lipid IV(A) + Undecaprenyl phosphate alpha-L-Ara4N <=> Lipid IIA + (2Z,6Z,10Z,14Z,18Z,22Z,26Z,30Z,34E,38E)-3,7,11,15,19,23,27,31,35,39,43-undecamethyltetratetraconta-2,6,10,14,18,22,26,30,34,38,42-undecaen-1-yl phosphate  (cytosol)
   Genes: glo:Glov_3271 or pant:PSNIH1_p00705

53. Undecaprenyl Phosphate-Alpha-L-Ara4N Transferase (rxn22827_c), EC 2.4.2.43
   kdo2-lipid iva + Undecaprenyl phosphate alpha-L-Ara4N <=> 4'-alpha-L-Ara4N-alpha-KDO-(2->4)-alpha-KDO-(2->6)-lipid IVA + (2Z,6Z,10Z,14Z,18Z,22Z,26Z,30Z,34E,38E)-3,7,11,15,19,23,27,31,35,39,43-undecamethyltetratetraconta-2,6,10,14,18,22,26,30,34,38,42-undecaen-1-yl phosphate  (cytosol)
   Genes: glo:Glov_3271 or pant:PSNIH1_p00705

54. tRNA containing 5-carboxymethylaminomethyl-2-thiouridine:oxygenoxidoreductase (rxn13976_c), EC 1.5.3.-
   tRNA containing cnm5s2U + H2O + O2 <=> tRNA containing 5-aminomethyl-2-thiouridine + H2O2 + Glyoxalate  (cytosol)
   Genes: bpa:BPP3727 or bpar:BN117_0957

55. S-adenosyl-L-methionine:tRNA 5-methylaminomethyl-2-thiouridinemethyltransferase (rxn14216_c), EC 2.1.1.61
   tRNA containing 5-aminomethyl-2-thiouridine + S-Adenosyl-L-methionine <=> tRNA containing 5-methylaminomethyl-2-thiouridylate + S-Adenosyl-homocysteine + H+  (cytosol)
   Genes: bpa:BPP3727 or bpar:BN117_0957

56. Se-Adenosylselenohomocysteine hydrolase (rxn03378_c), EC 3.3.1.1
   Se-Adenosylselenohomocysteine + H2O <=> Selenohomocysteine + Adenosine  (cytosol)
   Genes: bpe:BP3068

57. 4a-hydroxytetrahydrobiopterin hydro-lyase (rxn03236_c), EC 4.2.1.96
   4a-Hydroxytetrahydrobiopterin <=> Dihydrobiopterin + H2O  (cytosol)
   Genes: bpe:BP3325

58. Acetaldehyde oxime hydro-lyase (rxn02030_c), EC 4.99.1.5
   Aldoxime <=> R-CN + H2O  (cytosol)
   Genes: noh:G5V57_16060

59. glutathione-disulfide reductase (rxn34789_c), EC 1.8.1.7
   NADH + H+ + Oxidized glutathione <=> NAD + 2 GSH  (cytosol)
   Genes: bpet:B1917_1900

60. 2-Methyl-3-oxopropanoate:NAD+ oxidoreductase (CoA-propanoylating) (rxn00671_c), EC 1.2.1.27
   3-Oxo-2-methylpropanoate + NAD + CoA <=> NADH + CO2 + Propionyl-CoA  (cytosol)
   Genes: bper:BN118_2823 or bpe:BP2417 or bpe:BP1615

61. Histidinol dehydrogenase (rxn28381_c), EC 1.1.1.23
   H2O + 2 NAD + L-Histidinol <=> 2 NADH + 3 H+ + L-Histidine  (cytosol)
   Genes: bpar:BN117_4400

62. rxn03282 (rxn03282_c), EC 1.1.1.1
   5beta-Cholestane-3alpha,7alpha,26-triol + NAD <=> NADH + H+ + 3alpha,7alpha-Dihydroxy-5beta-cholestan-26-al  (cytosol)
   Genes: bpe:BP2601 or bpe:BP0777 or bpt:Bpet3517

63. 3alpha,7alpha-Dihydroxy-5beta-cholestan-26-al:NAD+ oxidoreductase (rxn33557_c), EC 1.2.1.3
   3alpha,7alpha-Dihydroxy-5beta-cholestan-26-al + H2O + NAD <=> 3alpha,7alpha-Dihydroxy-5beta-cholestanate + NADH + 2 H+  (cytosol)
   Genes: bbm:BN115_1517 or bpa:BPP2166 or bbm:BN115_4622 or sld:T261_0279 or rfr:Rfer_1025 or bpar:BN117_1325 or bne:DA69_03120

64. Atp:L-Selenomethione S-Adenosyltransferase (rxn03264_c), EC 2.5.1.6
   H2O + ATP + Selenomethionine <=> Se-Adenosylselenomethionine + Phosphate + PPi + H+  (cytosol)
   Genes: bbm:BN115_0183

65. rxn02425 (rxn02425_c)
   L-methylmalonyl-CoA + H2O => CoA + H+ + Methylmalonate  (cytosol)
   Genes: bper:BN118_2064

66. dTDPglucose 4-epimerase (rxn32605_c), EC 5.1.3.2
   dTDPglucose <=> dTDP-galactose  (cytosol)
   Genes: lap:ACP90_12955

67. Methanol Hydrogen Peroxide Oxidoreductase (rxn31397_c), EC 1.11.1.21, 1.11.1.6, 1.11.1.7
   H2O2 + Methanol => 2 H2O + Formaldehyde  (cytosol)
   Genes: bpe:BP3852 or rsa:RSal33209_0845

68. Udp Glucose Nad 6 Oxidoreductase (rxn31394_c)
   H2O + NAD + UDP-glucose => NADH + 4 H+ + UDPglucuronate  (cytosol)
   Genes: bpet:B1917_3740

69. Acyl-CoA:methylmalonyl-CoA C-acyltransferase (decarboxylating, oxoacyl- and enoyl-reducing) (rxn15529_c), EC 2.3.1.111
   Acyl-CoA + NADPH + 4 H+ + L-methylmalonyl-CoA <=> Multi-methyl-branched acyl-CoA + H2O + NADP + CoA + CO2  (cytosol)
   Genes: src:M271_05855

70. acetyl-CoA:phosphinothricin N-acetyltransferase (rxn15875_c), EC 2.3.1.183
   L-2-Amino-4-(hydroxymethylphosphinyl)butanoate + Acetyl-CoA <=> N-Acetylphinothricin + CoA + H+  (cytosol)
   Genes: pmob:HG718_07830 or sfi:SFUL_4404

71. (R,R)-Tartrate Carboxy-Lyase (D-Glycerate-Forming) (rxn01285_c), EC 4.1.1.73
   H+ + Tartrate => CO2 + Glycerate  (cytosol)
   Genes: bpe:BP2291

72. CDP-Diacylglycerol pyrophostatase (n-C14:0) (rxn08200_c), EC 3.6.1.26
   CDP-1,2-ditetradecanoylglycerol + H2O <=> CMP + H+ + 1,2-ditetradecanoyl-sn-glycerol 3-phosphate  (cytosol)

73. 1-tetradecanoyl-sn-glycerol 3-phosphate O-acyltransferase (n-C14:0) (rxn08084_c), EC 2.3.1.51
   1-tetradecanoyl-sn-glycerol 3-phosphate + H+ + Myristoyl-ACP <=> 1,2-ditetradecanoyl-sn-glycerol 3-phosphate + ACP  (cytosol)

74. glycerol-3-phosphate acyltransferase (C14:0) (rxn08547_c), EC 2.3.1.15
   Glycerol-3-phosphate + Myristoyl-ACP <=> ACP + 1-tetradecanoyl-sn-glycerol 3-phosphate  (cytosol)

75. diacylglycerol kinase (n-C14:0) (rxn08295_c), EC 2.7.1.107
   ATP + 1,2-Diacyl-sn-glycerol ditetradecanoyl <=> ADP + 1,2-ditetradecanoyl-sn-glycerol 3-phosphate  (cytosol)

76. diacylglycerol kinase (n-C16:0) (rxn34879_c), EC 2.7.1.107
   1,2-Diacyl-sn-glycerol dihexadecanoyl + ATP <=> 1,2-dihexadecanoyl-sn-glycerol 3-phosphate + ADP  (cytosol)

77. Phospholipase A1 (phosphatidate, n-C16:0) (periplasm) (rxn09126_c), EC 3.1.1.32
   H2O + 1,2-dihexadecanoyl-sn-glycerol 3-phosphate <=> 2-hexadecanoyl-sn-glycerol 3-phosphate + H+ + Palmitate  (cytosol)

78. Lysophospholipase L2 (2-acylglycerophosphotidate, n-C16:0) (rxn08820_c), EC 3.1.1.5
   H2O + 2-hexadecanoyl-sn-glycerol 3-phosphate <=> 2 H+ + Glycerol-3-phosphate + Palmitate  (cytosol)

79. Lysophospholipase L1 (2-acylglycerophosphotidate, n-C18:0) (periplasm) (rxn08801_c), EC 3.1.1.5
   1-octadecanoyl-sn-glycerol 3-phosphate + H2O <=> H+ + Glycerol-3-phosphate + ocdca  (cytosol)

80. Phosphatidylglycerol synthase (n-C14:0) (rxn09109_c), EC 2.7.8.5
   Glycerol-3-phosphate + CDP-1,2-ditetradecanoylglycerol <=> Phosphatidylglycerophosphate ditetradecanoyl + CMP  (cytosol)

81. Lipid composition (lipid_rxn)
   0.005 Phosphatidylglycerophosphate dihexadecanoyl + 0.005 Diglucosyl-1,2 dipalmitoylglycerol + 0.005 Diglucosyl-1,2 dimyristoylglycerol + 0.005 Phosphatidylglycerophosphate ditetradecanoyl + 0.005 Phosphatidylglycerol dioctadecanoyl + 0.005 Monoglucosyl-1,2 dipalmitoylglycerol + 0.005 Monoglucosyl-1,2 dimyristoylglycerol => Lipid  (cytosol)

82. Phosphatidylglycerol synthase (n-C16:0) (rxn09111_c), EC 2.7.8.5
   CDP-1,2-dihexadecanoylglycerol + Glycerol-3-phosphate <=> CMP + Phosphatidylglycerophosphate dihexadecanoyl  (cytosol)

83. Phospholipase A2 (phosphatidate, n-C18:0) (periplasm) (rxn09149_c), EC 3.1.1.4
   1,2-dioctadecanoyl-sn-glycerol 3-phosphate + H2O <=> 2 H+ + ocdca + 1-octadecanoyl-sn-glycerol 3-phosphate  (cytosol)

84. CDP-Diacylglycerol pyrophostatase (n-C16:0) (rxn08202_c), EC 3.6.1.26
   CDP-1,2-dihexadecanoylglycerol + H2O <=> CMP + H+ + 1,2-dihexadecanoyl-sn-glycerol 3-phosphate  (cytosol)

85. myristoyl-UDP-glucosyltransferase (monoglucosyl) (rxn10281_c)
   1,2-Diacyl-sn-glycerol ditetradecanoyl + UDP-glucose <=> Monoglucosyl-1,2 dimyristoylglycerol + UDP  (cytosol)

86. myristoyl-UDP-glucosyltransferase (diglucosyl) (rxn10272_c)
   UDP-glucose + Monoglucosyl-1,2 dimyristoylglycerol <=> UDP + Diglucosyl-1,2 dimyristoylglycerol  (cytosol)

87. palmitoyl-UDP-glucosyltransferase (monoglucosyl) (rxn10280_c)
   UDP-glucose + 1,2-Diacyl-sn-glycerol dihexadecanoyl <=> Monoglucosyl-1,2 dipalmitoylglycerol + UDP  (cytosol)

88. palmitoyl-UDP-glucosyltransferase (diglucosyl) (rxn10271_c)
   UDP-glucose + Monoglucosyl-1,2 dipalmitoylglycerol <=> UDP + Diglucosyl-1,2 dipalmitoylglycerol  (cytosol)

89. DNA replication (dna_rxn)
   dATP + 0.5 dCTP + TTP + 0.5 dGTP + 4 ATP + H2O => DNA replication + 4 ADP + 4 Phosphate + PPi  (cytosol)

90. RNA transcription (rna_rxn)
   0.5 CTP + 0.5 UTP + 2 ATP + 0.5 GTP + H2O => RNA transcription + 2 ADP + 2 Phosphate + PPi  (cytosol)

91. Deoxycytidine kinase (rxn38868_c), EC 2.7.1.74
   ATP + Deoxycytidine => H+ + dCMP + dGDP  (cytosol)

92. Sodium Pump (rxn18910_c), EC 3.6.3.9, 7.2.2.l
   H2O [extracellular] + ATP [cytosol] + 2 K+ [extracellular] + 3 Na+ [extracellular] <=> 2 K+ [cytosol] + ADP [cytosol] + Phosphate [cytosol] + H+ [cytosol] + 3 Na+ [cytosol]

93. Cofactor Pool (cofactor_rxn)
   0.005 BIOT + 0.005 PAN + 0.005 Pyridoxol + 0.005 Folate + 0.005 Nicotinamide + 0.005 ABEE + 0.005 Riboflavin + 0.005 Thiamin + 0.005 Co2+ + 0.005 Mn2+ + 0.005 Mg + 0.005 Na+ + 0.005 Ca2+ + 0.005 Fe2+ + 0.005 K+ + 0.005 Cl- + 0.005 Acetyl-CoA + 0.0005 CoA + 0.0005 FAD + 0.005 NAD + 0.005 NADH + 0.005 NADP + 0.005 NADPH + 0.005 ATP + 0.005 ADP + 0.5 Phosphate + 0.005 PPi + 0.005 GTP + 0.005 GDP => Cofactor Pool  (cytosol)

94. Hydrogen selenide:NADP+ oxidoreductase (rxn06418_c), EC 1.8.1.2
   3 H2O + 3 NADPH + Selenide <=> 3 NADP + 10 H+ + Selenite  (cytosol)

95. biotin carboxylase (rxn34708_c), EC 6.3.4.14
   Holo-[carboxylase] + ATP + H2CO3 <=> Carboxybiotin-carboxyl-carrier protein + ADP + Phosphate + H+  (cytosol)
   Genes: bpe:BP2996 or rxy:Rxyl_1572 or bpe:BP0889

96. Acetyl-Coa Carboxylase (Biotin-Dependent) (rxn34705_c), EC 6.4.1.2
   Acetyl-CoA + Carboxybiotin-carboxyl-carrier protein <=> Malonyl-CoA + Holo-[carboxylase]  (cytosol)
   Genes: bpe:BP1910 or bpe:BP3591

97. B-Ketoacyl Synthetase (Octadecanoate) (rxn10029_c)
   16 NADPH + Acetyl-CoA + 23 H+ + 8 Malonyl-CoA => ocdca + 7 H2O + 16 NADP + 9 CoA + 8 CO2  (cytosol)

98. B-Ketoacyl Synthetase (Palmitate, N-C16:0) (rxn05291_c)
   14 NADPH + Acetyl-CoA + 20 H+ + 7 Malonyl-CoA => 6 H2O + 14 NADP + 8 CoA + 7 CO2 + Palmitate  (cytosol)

99. Cytochrome C Oxidase (rxn33884_c), EC 1.7.2.1, 1.9.3.1
   4 Cytochrome c2+ + O2 + 4 H+ <=> 4 Cytochrome c3+ + 2 H2O  (cytosol)
   Genes: hhy:Halhy_4875 or bpe:BP3743 or bpe:BP3744 or nca:Noca_1623 or bgp:BGL_1c33450 or hyr:BSY239_3393 or bpe:BP3740 or amon:H9L24_04775

100. Nitrite:(acceptor) oxidoreductase (rxn14173_c), EC 1.7.99.4
   Nitrite + H2O + 2 Cytochrome c3+ <=> Nitrate + 3 H+ + 2 Cytochrome c2+  (cytosol)
   Genes: cwo:Cwoe_1488

101. cardiolipin synthase (periplasmic, n-C18:0) (rxn08231_c)
   2 Phosphatidylglycerol dioctadecanoyl <=> cardiolipin tetraoctadecanoyl + Glycerol  (cytosol)

102. cardiolipin hydrolase (periplasm, n-C18:0) (rxn08224_c)
   cardiolipin tetraoctadecanoyl + H2O <=> 1,2-dioctadecanoyl-sn-glycerol 3-phosphate + Phosphatidylglycerol dioctadecanoyl  (cytosol)